Path2Models BMID000000141981: Selenocompound metabolism
Organism: Bifidobacterium adolescentis (strain ATCC 15703 / DSM 20083 / NCTC 11814 / E194a)
11 reactions and 12 genes.
The model assigns no subsystems; reactions are grouped by the KEGG pathway of their KEGG reaction, so a group may be only a fragment of its pathway. Arrows are two-way because the pipeline did not curate directions.

1. Hydrogen selenide:NADP+ oxidoreductase, EC 1.8.1.2, 1.8.1.9
   2 H(+) + 3 H2O + 3 NADP(+) + hydrogen selenide <-> 5 H(+) + selenous acid + 3 NADPH  (intracellular)
   Genes: trxB [BAD_1623]

2. R09367
   H(+) + selenous acid + 4 glutathione <-> glutathione disulfide(2-) + 3 H2O + selenodiglutathione(2-)  (intracellular)

3. L-selenocysteine selenide-lyase (L-alanine-forming), EC 4.4.1.16
   H(+) + L-alanine zwitterion + an oxidized electron acceptor + hydrogen selenide <-> AH2 + L-selenocysteine zwitterion  (intracellular)
   Genes: BAD_RS03800 [BAD_0713]

4. O-phosphorylhomoserine:selenocysteine Se-(3-amino-3-carboxypropyl)transferase, EC 2.5.1.-, 2.5.1.48
   H(+) + O-phosphonato-L-homoserine(2-) + L-selenocysteine zwitterion <-> H(+) + L-selenocystathionine + phosphate  (intracellular)
   Genes: BAD_RS02605 [BAD_0491]

5. O4-succinyl-L-homoserine:L-selenocysteine Se-(3-amino-3-carboxypropyl)transferase, EC 2.5.1.48
   H(+) + L-selenocystathionine + succinate(2-) <-> L-selenocysteine zwitterion + O-succinyl-L-homoserinate(1-)  (intracellular)
   Genes: BAD_RS02605 [BAD_0491]

6. Selenocystathionine L-homocysteine-lyase (deaminating), EC 4.4.1.8
   2 H(+) + NH4(+) + pyruvate + selenohomocysteine <-> 2 H(+) + L-selenocystathionine + H2O  (intracellular)
   Genes: BAD_RS02705 [BAD_0507] or BAD_RS03380 [BAD_0635] or BAD_RS06200 [BAD_1170] or MetaCyc_GHPT_535_MONOMER

7. Se-methyl-L-selenocysteine methaneselenol-lyase (deaminating; pyruvate-forming), EC 4.4.1.16
   H2O + Se-methyl-L-selenocysteine zwitterion <-> NH4(+) + pyruvate + methylselenol  (intracellular)
   Genes: BAD_RS03800 [BAD_0713]

8. methaneselenol:NADP+ oxidoreductase, EC 1.8.1.9
   2 H2O + 2 NADP(+) + methylselenol <-> 2 H(+) + Methylselenic acid + 2 NADPH  (intracellular)
   Genes: trxB [BAD_1623]

9. ATP:selenate adenylyltransferase, EC 2.7.7.4
   2 H(+) + selenic acid + ATP <-> 2 H(+) + diphosphate(3-) + adenosine 5'-phosphoselenate  (intracellular)
   Genes: MetaCyc_GHPT_1308_MONOMER or MetaCyc_GHPT_1455_MONOMER

10. Selenomethionine:tRNAMet ligase (AMP-forming), EC 6.1.1.10
   diphosphate(3-) + AMP + Sem-tRNA(Met) <-> L-selenomethionine + ATP + tRNA(Met)  (intracellular)
   Genes: metG [BAD_1535]

11. 5-methyltetrahydropteroyltri-L-glutamate:L-selenohomocysteine Se-methyltransferase, EC 2.1.1.13, 2.1.1.14
   5 H(+) + L-selenomethionine + tetrahydropteroyltri-L-glutamate(4-) <-> 5 H(+) + selenohomocysteine + 5-methyltetrahydropteroyltri-L-glutamate(4-)  (intracellular)
   Genes: metE [BAD_0756] or MetaCyc_GHPT_792_MONOMER

Genes: trxB, metG, BAD_RS02605, BAD_RS03800, BAD_RS02705, BAD_RS03380, BAD_RS06200, MetaCyc_GHPT_535_MONOMER, metE, MetaCyc_GHPT_792_MONOMER, MetaCyc_GHPT_1308_MONOMER, MetaCyc_GHPT_1455_MONOMER